# Mannose type O-glycan biosynthesis - Synechocystis sp. LKSZ1
KEGG pathway syns00515
Organism: Synechocystis sp. LKSZ1 (Prokaryotes > Bacteria > Cyanobacteriota > Synechocystis)
The steps and any description are KEGG's general ones. This genome's genes are matched to them by orthology.
Only part of this genome's gene assignments is listed here.
Class: Metabolism > Glycan biosynthesis and metabolism

Reactions:
  Dolichyl phosphate D-mannose + [Protein]-L-serine => (Man)1 (Ser/Thr)1. Dolichyl phosphate D-mannose + [Protein]-L-serine <=> Dolichyl phosphate + G13027 (R07620, EC 2.4.1.109). Catalysed by dolichyl-phosphate-mannose-protein mannosyltransferase: OLK001_14520, OLK001_19690.
